Pyruvate metabolism in an organism or community that the file does not name
Subsystem of M11_S154.asm1 (Gibbons-Lab/2023_cdiff_venturelli), a genome-scale metabolic model of an organism or community that the file does not name. It holds 15 reactions and 31 genes.
The model file names no subsystems; reactions are grouped by the subsystem or pathway that their identifiers have in BiGG, VMH, KEGG or MetaCyc, so a group may be only a fragment of its pathway.

- Acetate + ATP ⇌ Acetyl phosphate + ADP in the cytosol. Acetate kinase (EC 2.7.2.1, 2.7.2.15), encoded by M11_S154_k141_31_80.
- Acetate + ATP + Coenzyme A → Acetyl-CoA + AMP + Diphosphate in the cytosol. Acetyl-CoA synthetase (EC 6.2.1.1), encoded by M11_S154_k141_131_61.
- Acetaldehyde + Coenzyme A + Nicotinamide adenine dinucleotide ⇌ Acetyl-CoA + H+ + Nicotinamide adenine dinucleotide - reduced in the cytosol. Acetaldehyde dehydrogenase (acetylating) (EC 1.2.1.10), encoded by M11_S154_k141_122_97 or M11_S154_k141_130_84 or M11_S154_k141_49_212 or M11_S154_k141_66_81.
- Acetate + Succinyl-CoA ⇌ Acetyl-CoA + Succinate in the cytosol. Succinyl-CoA:acetate CoA transferase (EC 2.8.3.18), encoded by M11_S154_k141_39_214.
- L-Lactate ⇌ D-Lactate in the cytosol. Lactate racemase (EC 5.1.2.1), encoded by M11_S154_k141_31_75.
- D-Lactate + Nicotinamide adenine dinucleotide ⇌ H+ + Nicotinamide adenine dinucleotide - reduced + Pyruvate in the cytosol. D-lactate dehydrogenase (EC 1.1.1.28), encoded by M11_S154_k141_122_70.
- D-3-Amino-isobutanoate + Pyruvate ⇌ 2-Methyl-3-oxopropanoate + L-Alanine in the cytosol. D3AIBT, no gene assigned.
- Coenzyme A + Pyruvate → Acetyl-CoA + Formate in the cytosol. Pyruvate formate lyase (EC 2.3.1.54), encoded by M11_S154_k141_23_113 or M11_S154_k141_23_114 or M11_S154_k141_31_23 or M11_S154_k141_51_77 or M11_S154_k141_51_78.
- ATP [cytosol] + H2O [cytosol] + Sodium [cytosol] → ADP [cytosol] + H+ [cytosol] + Sodium [extracellular space] + Phosphate [cytosol]. Sodium transport out via ABC system (EC 3.6.3.15, 3.6.3.7), encoded by M11_S154_k141_50_58 or (M11_S154_k141_152_52 and M11_S154_k141_49_219 and M11_S154_k141_49_220 and M11_S154_k141_49_222 and M11_S154_k141_49_223 and M11_S154_k141_49_224 and M11_S154_k141_49_225).
- H+ + Oxaloacetate → CO2 + Pyruvate in the cytosol. Oxaloacetate decarboxylase (EC 1.1.1.38, 1.1.1.40, 4.1.1.3), encoded by M11_S154_k141_135_51.
- H2O + Methylglyoxal + Nicotinamide adenine dinucleotide → 2 H+ + Nicotinamide adenine dinucleotide - reduced + Pyruvate in the cytosol. PANO, encoded by M11_S154_k141_131_50.
- Acetaldehyde + H+ + Nicotinamide adenine dinucleotide - reduced ⇌ Ethanol + Nicotinamide adenine dinucleotide in the cytosol. Alcohol dehydrogenase  reverse rxn  acetaldehyde   ethanol (EC 1.1.1.1, 1.1.1.71), encoded by M11_S154_k141_49_274.
- Ethanol + Nicotinamide adenine dinucleotide ⇌ Acetaldehyde + H+ + Nicotinamide adenine dinucleotide - reduced in the cytosol. Alcohol dehydrogenase (ethanol) (EC 1.1.1.1, 1.1.1.71), encoded by M11_S154_k141_122_97 or M11_S154_k141_49_172 or M11_S154_k141_49_212.
- Reduced glutathione + H+ + Methylglyoxal → S-lactoyl-glutathione in the cytosol. MLG, encoded by M11_S154_k141_122_44 or M11_S154_k141_23_203 or M11_S154_k141_31_39 or M11_S154_k141_66_49.
- H2O + S-lactoyl-glutathione → Reduced glutathione + 2 H+ + D-Lactate in the cytosol. SLGH, encoded by M11_S154_k141_132_45.

Genes: M11_S154_k141_122_97, M11_S154_k141_130_84, M11_S154_k141_49_212, M11_S154_k141_66_81, M11_S154_k141_31_80, M11_S154_k141_131_61, M11_S154_k141_49_274, M11_S154_k141_49_172, M11_S154_k141_122_70, M11_S154_k141_31_75, M11_S154_k141_122_44, M11_S154_k141_23_203, M11_S154_k141_31_39, M11_S154_k141_66_49, M11_S154_k141_50_58, M11_S154_k141_152_52, M11_S154_k141_49_219, M11_S154_k141_49_220, M11_S154_k141_49_222, M11_S154_k141_49_223, M11_S154_k141_49_224, M11_S154_k141_49_225, M11_S154_k141_135_51, M11_S154_k141_131_50, M11_S154_k141_23_113, M11_S154_k141_23_114, M11_S154_k141_31_23, M11_S154_k141_51_77, M11_S154_k141_51_78, M11_S154_k141_132_45, M11_S154_k141_39_214